D-Glutamine and D-glutamate metabolism in Parabacteroides distasonis ATCC 8503
Subsystem of . (ModelSEED/MicrobiomeNotebooks), a genome-scale metabolic model of Parabacteroides distasonis ATCC 8503. It holds 3 reactions and 4 genes.
The model file names no subsystems; reactions are grouped by the subsystem or pathway that their identifiers have in BiGG, VMH, KEGG or MetaCyc, so a group may be only a fragment of its pathway.

1. UDP-N-acetylmuramate:L-alanine ligase (ADP-forming), EC 6.3.2.8
   ATP + L-Alanine + UDP-MurNAc -> ADP + Phosphate + H+ + UDP-N-acetylmuramoyl-L-alanine  (cytosol)
   Genes: MGNFBC_13005 or MGNFBC_12870

2. UDP-N-acetylmuramoyl-L-alanine:D-glutamate ligase(ADP-forming), EC 6.3.2.9
   ATP + D-Glutamate + UDP-N-acetylmuramoyl-L-alanine -> ADP + Phosphate + H+ + UDP-N-acetylmuramoyl-L-alanyl-D-glutamate  (cytosol)
   Genes: MGNFBC_12885

3. glutamate racemase, EC 5.1.1.3
   L-Glutamate <-> D-Glutamate  (cytosol)
   Genes: MGNFBC_19120